Glutamate metabolism in Staphylococcus aureus subsp aureus IS 3
Subsystem of AGORA2 Staphylococcus aureus subsp aureus IS 3, a genome-scale metabolic model of Staphylococcus aureus subsp aureus IS 3, version 2.01. It holds 7 reactions and 8 genes.

reaction | equation | compartment | EC | gene rule | PMID
1-pyrroline-5-carboxylate dehydrogenase | 1-Pyrroline-5-carboxylate + 2 H2O + NAD+ => L-glutamate + H+ + NADH | cytosol | 1.5.1.12 | IS3_RS04445 | -
Glutamine Synthetase | ATP + L-glutamate + Ammonium => ADP + L-glutamine + H+ + phosphate | cytosol | 6.3.1.2 | 904775.3.390_18.peg | -
L-Glutamate:NADP+ oxidoreductase (transaminating) | 2 L-glutamate + NADP+ <=> 2-Oxoglutarate + L-glutamine + H+ + NADPH | cytosol | 1.4.1.13 | IS3_RS10425 and IS3_RS10420 | -
D-alanine transaminase | 2-Oxoglutarate + D-alanine <=> D-Glutamate + Pyruvate | cytosol | 2.6.1.21 | IS3_RS08670 | -
glutamate racemase | D-Glutamate <=> L-glutamate | cytosol | 5.1.1.3 | 904775.3.1218.peg | -
glutamate synthase (NADH2) | 2-Oxoglutarate + L-glutamine + H+ + NADH => 2 L-glutamate + NAD+ | cytosol | 1.4.1.13 | 904775.3.1246_2.peg or 904775.3.1247_1.peg | -
1-pyrroline-5-carboxylate dehydrogenase | L-Glutamate 5-semialdehyde + H2O + NAD+ => L-glutamate + 2 H+ + NADH | cytosol | 1.5.1.12 | IS3_RS04445 | -